One subsystem of Vibrionaceae_NWS_MAG_00017_testmultiplegenomes (TheMEMOLab/SalmonMicrobialGenomeAtlas_SMGA), a genome-scale metabolic model of an organism or community that the file does not name: 11 reactions and 13 genes.
The model file names no subsystems; reactions are grouped by the subsystem or pathway that their identifiers have in BiGG, VMH, KEGG or MetaCyc, so a group may be only a fragment of its pathway.

1. 2R 3S 3 methylmalate NAD plus oxidoreductase, EC 1.1.1.85
   CO2 + NADH + 2-Oxobutanoate ⇌ NAD+ + D-erythro-3-Methylmalate  (cytosol)
   Genes: Vibrionaceae_NWS_MAG_00017__testmultiplegenomes.RAST.CDS.1005

2. L Valine pyruvate aminotransferase, EC 2.6.1.66
   Pyruvate + L-Valine ⇌ L-Alanine + 3-Methyl-2-oxobutanoate  (cytosol)
   Genes: Vibrionaceae_NWS_MAG_00017__testmultiplegenomes.RAST.CDS.2501

3. acetyl CoA 3 methyl 2 oxobutanoate C acetyltransferase thioester hydrolysing carboxymethyl forming, EC 2.3.3.13, 4.1.3.12
   H2O + Acetyl-CoA + 3-Methyl-2-oxobutanoate → H+ + CoA + 3-Carboxy-3-hydroxy-4-methylpentanoate  (cytosol)
   Genes: Vibrionaceae_NWS_MAG_00017__testmultiplegenomes.RAST.CDS.1006 or Vibrionaceae_NWS_MAG_00017__testmultiplegenomes.RAST.CDS.777

4. 2 Isopropylmalate hydro lyase, EC 4.2.1.33
   3-Carboxy-3-hydroxy-4-methylpentanoate ⇌ H2O + 2-Isopropylmaleate  (cytosol)
   Genes: Vibrionaceae_NWS_MAG_00017__testmultiplegenomes.RAST.CDS.1003 or (Vibrionaceae_NWS_MAG_00017__testmultiplegenomes.RAST.CDS.1004 and Vibrionaceae_NWS_MAG_00017__testmultiplegenomes.RAST.CDS.1003) or Vibrionaceae_NWS_MAG_00017__testmultiplegenomes.RAST.CDS.1004

5. 3 Isopropylmalate hydro lyase, EC 4.2.1.33
   3-Carboxy-2-hydroxy-4-methylpentanoate ⇌ H2O + 2-Isopropylmaleate  (cytosol)
   Genes: Vibrionaceae_NWS_MAG_00017__testmultiplegenomes.RAST.CDS.1003 or (Vibrionaceae_NWS_MAG_00017__testmultiplegenomes.RAST.CDS.1003 and Vibrionaceae_NWS_MAG_00017__testmultiplegenomes.RAST.CDS.1004) or Vibrionaceae_NWS_MAG_00017__testmultiplegenomes.RAST.CDS.1004

6. 3 Isopropylmalate NAD plus oxidoreductase, EC 1.1.1.85
   NAD+ + 3-Carboxy-2-hydroxy-4-methylpentanoate ⇌ H+ + NADH + 3-Carboxy-4-methyl-2-oxopentanoate  (cytosol)
   Genes: Vibrionaceae_NWS_MAG_00017__testmultiplegenomes.RAST.CDS.1005

7. R01652
   H+ + 3-Carboxy-4-methyl-2-oxopentanoate → CO2 + 4-Methyl-2-oxopentanoate  (cytosol)
   Genes: unknown gene

8. 2 3 Dihydroxy 3 methylbutanoate NADP plus oxidoreductase isomerizing, EC 1.1.1.86
   NADP+ + (R)-2,3-Dihydroxy-3-methylbutanoate ⇌ H+ + NADPH + 2-Oxo-3-hydroxyisovalerate  (cytosol)
   Genes: Vibrionaceae_NWS_MAG_00017__testmultiplegenomes.RAST.CDS.1995

9. 2 3 Dihydroxy 3 methylpentanoate NADP plus oxidoreductase isomerizing, EC 1.1.1.86
   NADP+ + (R)-2,3-Dihydroxy-3-methylpentanoate ⇌ H+ + NADPH + (R)-3-Hydroxy-3-methyl-2-oxopentanoate  (cytosol)
   Genes: Vibrionaceae_NWS_MAG_00017__testmultiplegenomes.RAST.CDS.1995

10. 2 3 Dihydroxy 3 methylpentanoate hydro lyase, EC 4.2.1.9
   (R)-2,3-Dihydroxy-3-methylpentanoate → H2O + (S)-3-Methyl-2-oxopentanoate  (cytosol)
   Genes: Vibrionaceae_NWS_MAG_00017__testmultiplegenomes.RAST.CDS.1110

11. pyruvate 2 oxobutanoate acetaldehydetransferase decarboxylating, EC 2.2.1.6
   H+ + Pyruvate + 2-Oxobutanoate → CO2 + (S)-2-Aceto-2-hydroxybutanoate  (cytosol)
   Genes: (Vibrionaceae_NWS_MAG_00017__testmultiplegenomes.RAST.CDS.548 or Vibrionaceae_NWS_MAG_00017__testmultiplegenomes.RAST.CDS.2405 or Vibrionaceae_NWS_MAG_00017__testmultiplegenomes.RAST.CDS.443) or Vibrionaceae_NWS_MAG_00017__testmultiplegenomes.RAST.CDS.1012 or Vibrionaceae_NWS_MAG_00017__testmultiplegenomes.RAST.CDS.1013

Genes: Vibrionaceae_NWS_MAG_00017__testmultiplegenomes.RAST.CDS.1005, Vibrionaceae_NWS_MAG_00017__testmultiplegenomes.RAST.CDS.1006, Vibrionaceae_NWS_MAG_00017__testmultiplegenomes.RAST.CDS.777, Vibrionaceae_NWS_MAG_00017__testmultiplegenomes.RAST.CDS.2501, Vibrionaceae_NWS_MAG_00017__testmultiplegenomes.RAST.CDS.1003, Vibrionaceae_NWS_MAG_00017__testmultiplegenomes.RAST.CDS.1004, Vibrionaceae_NWS_MAG_00017__testmultiplegenomes.RAST.CDS.1995, Vibrionaceae_NWS_MAG_00017__testmultiplegenomes.RAST.CDS.1110, Vibrionaceae_NWS_MAG_00017__testmultiplegenomes.RAST.CDS.548, Vibrionaceae_NWS_MAG_00017__testmultiplegenomes.RAST.CDS.2405, Vibrionaceae_NWS_MAG_00017__testmultiplegenomes.RAST.CDS.443, Vibrionaceae_NWS_MAG_00017__testmultiplegenomes.RAST.CDS.1012, Vibrionaceae_NWS_MAG_00017__testmultiplegenomes.RAST.CDS.1013

Subsystem: Valine, leucine and isoleucine biosynthesis